AGORA2 Sutterella wadsworthensis 3 1 45B: Butanoate metabolism
Organism: Sutterella wadsworthensis 3 1 45B
3 reactions and 2 genes.

reaction | equation | compartment | EC | gene rule | PMID
ACACCTr: Acetyl-CoA:acetoacetyl-CoA transferase, reversible | Acetoacetyl-CoA + Acetate <=> Acetoacetate + Acetyl-CoA | cytosol | 2.8.3.8 | 742821.3.peg.2428 | -
BUTCTr: Acetyl-CoA:butyrate-CoA transferase, reversible | Acetate + Butanoyl-CoA <=> Acetyl-CoA + Butyrate | cytosol | 2.8.3.8 | 742821.3.peg.2428 | -
ACLDC: acetolactate decarboxylase | (S)-2-Acetolactate + H+ => (R)-Acetoin + CO2 | cytosol | 4.1.1.5 | 742821.3.peg.910 | -

Genes: 742821.3.peg.2428, 742821.3.peg.910